Cell Wall/Membrane/Envelope Metabolism in an organism or community that the file does not name
Subsystem of SRR9220159.asm1 (Gibbons-Lab/2021_microbiome_course_data), a genome-scale metabolic model of an organism or community that the file does not name. It holds 3 reactions and 3 genes.
The model file names no subsystems; reactions are grouped by the subsystem or pathway that their identifiers have in BiGG, VMH, KEGG or MetaCyc, so a group may be only a fragment of its pathway.

- H2O + 1D-myo-Inositol 1-phosphate => Myo-Inositol + Phosphate in the cytosol. Myo-inositol 1-phosphatase, encoded by k141_153_21.
- N-Acetyl-D-glucosamine 1-phosphate + UTP + H+ => Diphosphate + UDP-N-acetyl-D-glucosamine in the cytosol. UDP-N-acetylglucosamine diphosphorylase, encoded by k141_23_15.
- Phosphoenolpyruvate + UDP-N-acetyl-D-glucosamine => Phosphate + UDP-N-acetyl-3-O-(1-carboxyvinyl)-D-glucosamine in the cytosol. UDP-N-acetylglucosamine 1-carboxyvinyltransferase, encoded by k141_88_117.

Genes: k141_153_21, k141_88_117, k141_23_15